# Histidine metabolism - Alicycliphilus denitrificans K601
KEGG pathway adk00340
Organism: Alicycliphilus denitrificans K601 (Prokaryotes > Bacteria > Betaproteobacteria > Alicycliphilus)
Genes are placed on KEGG's reference pathway by orthology. The organism may not use every step.
Only part of this genome's gene assignments is listed here.
Class: Metabolism > Amino acid metabolism

Histidine biosynthesis, PRPP => histidine (module M00026, complete in this genome):
Step 1: 5-Phospho-alpha-D-ribose 1-diphosphate <=> 1-(5-Phospho-D-ribosyl)-ATP. 1-(5-Phospho-D-ribosyl)-ATP + Diphosphate <=> ATP + 5-Phospho-alpha-D-ribose 1-diphosphate (R01071, EC 2.4.2.17). Catalysed by ATP phosphoribosyltransferase: Alide2_0829; ATP phosphoribosyltransferase regulatory subunit: Alide2_1421.
Step 2: 1-(5-Phospho-D-ribosyl)-ATP => Phosphoribosyl-AMP. 1-(5-Phospho-D-ribosyl)-ATP + H2O <=> Phosphoribosyl-AMP + Diphosphate (R04035, EC 3.6.1.31). Catalysed by phosphoribosyl-ATP pyrophosphohydrolase: Alide2_0848.
Step 3: Phosphoribosyl-AMP => 5-(5-Phospho-D-ribosylaminoformimino)-1-(5-phosphoribosyl)-imidazole-4-carboxamide. Phosphoribosyl-AMP + H2O <=> 5-(5-Phospho-D-ribosylaminoformimino)-1-(5-phosphoribosyl)-imidazole-4-carboxamide (R04037, EC 3.5.4.19). Catalysed by phosphoribosyl-AMP cyclohydrolase: Alide2_0847.
Step 4: 5-(5-Phospho-D-ribosylaminoformimino)-1-(5-phosphoribosyl)-imidazole-4-carboxamide <=> N-(5'-Phospho-D-1'-ribulosylformimino)-5-amino-1-(5''-phospho-D-ribosyl)-4-imidazolecarboxamide (R04640, EC 5.3.1.16). Catalysed by phosphoribosylformimino-5-aminoimidazole carboxamide ribotide isomerase: Alide2_0836.
Step 5: N-(5'-Phospho-D-1'-ribulosylformimino)-5-amino-1-(5''-phospho-D-ribosyl)-4-imidazolecarboxamide => D-erythro-1-(Imidazol-4-yl)glycerol 3-phosphate. N-(5'-Phospho-D-1'-ribulosylformimino)-5-amino-1-(5''-phospho-D-ribosyl)-4-imidazolecarboxamide + L-Glutamine <=> D-erythro-1-(Imidazol-4-yl)glycerol 3-phosphate + 1-(5'-Phosphoribosyl)-5-amino-4-imidazolecarboxamide + L-Glutamate (R04558, EC 4.3.2.10). Catalysed by imidazole glycerol-phosphate synthase subunit HisF: Alide2_0846; imidazole glycerol-phosphate synthase subunit HisH: Alide2_0835.
Step 6: D-erythro-1-(Imidazol-4-yl)glycerol 3-phosphate => 3-(Imidazol-4-yl)-2-oxopropyl phosphate. D-erythro-1-(Imidazol-4-yl)glycerol 3-phosphate <=> 3-(Imidazol-4-yl)-2-oxopropyl phosphate + H2O (R03457, EC 4.2.1.19). Catalysed by imidazoleglycerol-phosphate dehydratase: Alide2_0834.
Step 7: 3-(Imidazol-4-yl)-2-oxopropyl phosphate <=> L-Histidinol phosphate. L-Histidinol phosphate + 2-Oxoglutarate <=> 3-(Imidazol-4-yl)-2-oxopropyl phosphate + L-Glutamate (R03243, EC 2.6.1.9). Catalysed by histidinol-phosphate aminotransferase: Alide2_0833, Alide2_1202, Alide2_3677.
Step 8: L-Histidinol phosphate => L-Histidinol. Reaction R03013.
Step 9: L-Histidinol => L-Histidinal. L-Histidinol + NAD+ <=> L-Histidinal + NADH + H+ (R03012, EC 1.1.1.23). Catalysed by histidinol dehydrogenase: Alide2_0830.
Step 10: L-Histidinal => L-Histidine. L-Histidinal + H2O + NAD+ <=> L-Histidine + NADH + H+ (R01163, EC 1.1.1.23). Catalysed by histidinol dehydrogenase: Alide2_0830.

Histidine degradation, histidine => N-formiminoglutamate => glutamate (module M00045, complete in this genome):
Step 1: L-Histidine => Urocanate. L-Histidine <=> Urocanate + Ammonia (R01168, EC 4.3.1.3). Catalysed by histidine ammonia-lyase: Alide2_1690.
Step 2: Urocanate => 4-Imidazolone-5-propanoate. 4-Imidazolone-5-propanoate <=> Urocanate + H2O (R02914, EC 4.2.1.49). Catalysed by urocanate hydratase: Alide2_1693.
Step 3: 4-Imidazolone-5-propanoate => N-Formimino-L-glutamate. 4-Imidazolone-5-propanoate + H2O <=> N-Formimino-L-glutamate (R02288, EC 3.5.2.7). Catalysed by imidazolonepropionase: Alide2_1699.
Step 4: N-Formimino-L-glutamate => N-Formyl-L-glutamate. N-Formimino-L-glutamate + H2O <=> N-Formyl-L-glutamate + Ammonia (R02286, EC 3.5.3.13). Catalysed by formimidoylglutamate deiminase: Alide2_1700.
Step 5: N-Formyl-L-glutamate => L-Glutamate. N-Formyl-L-glutamate + H2O <=> Formate + L-Glutamate (R00525, EC 3.5.1.68). Catalysed by N-formylglutamate deformylase: Alide2_1701.

Further reactions:
L-Glutamate + L-Cysteine => gamma-L-Glutamyl-L-cysteine. ATP + L-Glutamate + L-Cysteine <=> ADP + Orthophosphate + gamma-L-Glutamyl-L-cysteine (R00894, EC 6.3.2.2). Catalysed by glutamate---cysteine ligase: Alide2_2262, Alide2_4454.
L-Histidine => Hercynine. L-Histidine + 3 S-Adenosyl-L-methionine + H+ <=> Hercynine + 3 S-Adenosyl-L-homocysteine (R01169, EC 2.1.1.44). Catalysed by L-histidine Nalpha-methyltransferase: Alide2_2925.
Imidazole-4-acetaldehyde => Imidazole-4-acetate. Imidazole-4-acetaldehyde + NAD+ + H2O <=> Imidazole-4-acetate + NADH + H+ (R04065, EC 1.2.1.3). Catalysed by aldehyde dehydrogenase (NAD+): Alide2_1534, Alide2_3146.

Modules complete in this genome:
Histidine biosynthesis, PRPP => histidine (M00026)
Histidine degradation, histidine => N-formiminoglutamate => glutamate (M00045)
